Path2Models BMID000000142526: Retinol metabolism
Organism: Streptococcus agalactiae serotype Ia (strain GD201008-001)
2 reactions and 1 gene.
The model assigns no subsystems; reactions are grouped by the KEGG pathway of their KEGG reaction, so a group may be only a fragment of its pathway. Arrows are two-way because the pipeline did not curate directions.

1. retinol:NAD+ oxidoreductase (MNXR4592_i), EC 1.1.1.1, 1.1.1.105
   H(+) + NADH(2-) + retinal <-> all-trans-retinol + NAD(+)  (intracellular)
   Genes: A964_0053
   KEGG R02124

2. retinol: NADP+ oxidoreductase (MNXR4593_i), EC 1.1.1.-, 1.1.1.105, 1.1.1.300
   H(+) + retinal + NADPH <-> all-trans-retinol + NADP(+)  (intracellular)
   Genes: A964_0053
   KEGG R08379